MetaCyc:seleno-amino acid biosynthesis (plants) in an organism or community that the file does not name
Subsystem of Model Exported from COBRA Toolbox (emilpaulitz/PCM), a genome-scale metabolic model of an organism or community that the file does not name. It holds 3 reactions and 9 genes.

reaction | equation | compartment | EC | gene rule | PMID
R03601: O3-Acetyl-L-serine acetate-lyase (adding hydrogen sulfide) | O-Acetyl-L-serine + Hydrogen selenide => Acetate + H+, proton + L-Selenocysteine | chloroplast | 2.5.1.47 | LOC120081312 or LOC120089862 or lcl_NC_052355.1_prot_XP_038891996.1_1942 or lcl_NC_052355.1_prot_XP_038891997.1_1943 | -
R04941: selenocystathionine L-homocysteine-lyase (deaminating) | H2O, water + L-Selenocystathionine => Ammonia + Pyruvate + Selenohomocysteine | chloroplast | 4.4.1.13 | lcl_NC_052352.1_prot_XP_038885295.1_1578 | -
R09365: 5-methyltetrahydropteroyltri-L-glutamate:L-selenohomocysteine Se-methyltransferase | 5-Methyltetrahydropteroyltri-L-glutamate + Selenohomocysteine => Tetrahydropteroyltri-L-glutamate + L-Selenomethionine | chloroplast | 2.1.1.14 | LOC120071349 or lcl_NC_052350.1_prot_XP_038879499.1_1694 or lcl_NC_052359.1_prot_XP_038904556.1_2865 or lcl_NC_052359.1_prot_XP_038904797.1_1563 | -

Genes: LOC120081312, LOC120089862, lcl_NC_052355.1_prot_XP_038891996.1_1942, lcl_NC_052355.1_prot_XP_038891997.1_1943, lcl_NC_052352.1_prot_XP_038885295.1_1578, LOC120071349, lcl_NC_052350.1_prot_XP_038879499.1_1694, lcl_NC_052359.1_prot_XP_038904556.1_2865, lcl_NC_052359.1_prot_XP_038904797.1_1563